Path2Models BMID000000142433: Isoquinoline alkaloid biosynthesis
Organism: Coprococcus sp. ART55/1
2 reactions and 2 genes.
The model assigns no subsystems; reactions are grouped by the KEGG pathway of their KEGG reaction, so a group may be only a fragment of its pathway. Arrows are two-way because the pipeline did not curate directions.

- 2-oxoglutarate + L-tyrosine zwitterion ⇌ 3-(4-hydroxyphenyl)pyruvate + L-glutamate in the intracellular. L-tyrosine:2-oxoglutarate aminotransferase (EC 2.6.1.1, 2.6.1.5, 2.6.1.57, 2.6.1.9), encoded by CCU_20320 or CCU_15780.
- H(+) + H2O + dioxygen + L-tyrosine zwitterion ⇌ H(+) + NH4(+) + 3-(4-hydroxyphenyl)pyruvate + hydrogen peroxide in the intracellular. L-Tyrosine:oxygen oxidoreductase (deaminating) (EC 1.4.3.2), encoded by CCU_15780 or CCU_20320.